AGORA2 Pseudomonas aeruginosa E2: Flavonoid, isoflavonoid, and polyphenol metabolism
Organism: Pseudomonas aeruginosa E2
28 reactions and 31 genes.
Reactions are grouped by the subsystem they have in other AGORA2 strains.

- S-Adenosyl-L-methionine + zymosterol <=> S-Adenosyl-L-homocysteine + Fecosterol + H+ in the cytoplasm. S-Adenosyl-L-methionine:zymosterol C-methyltransferase, encoded by WP_003110588.1 or P998_RS30080.
- S-Adenosyl-L-methionine + Cycloartenol <=> 24-Methylenecycloartanol + S-Adenosyl-L-homocysteine + H+ in the cytoplasm. S-Adenosyl-L-methionine: Cycloartenol Methyltransferase, encoded by P998_RS30080 or WP_003110588.1.
- Protein N6,N6-dimethyl-L-lysine + S-Adenosyl-L-methionine <=> Protein N6,N6,N6-trimethyl-L-lysine + S-Adenosyl-L-homocysteine in the cytoplasm. S-Adenosyl-L-methionine:cytochrome-c-L-lysine N6-methyltransferase, encoded by P998_RS12115.
- S-Adenosyl-L-methionine + Calmodulin L-lysine <=> S-Adenosyl-L-homocysteine + Calmodulin N6-methyl-L-lysine + H+ in the cytoplasm. S-Adenosyl-L-methionine:calmodulin-L-lysine N6-methyltransferase, encoded by P998_RS12115.
- 16-Methoxy-2,3-dihydro-3-hydroxytabersonine + S-Adenosyl-L-methionine <=> S-Adenosyl-L-homocysteine + Deacetoxyvindoline + H+ in the cytoplasm. S-adenosyl-L-methionine:16-methoxy-2,3-dihydro-3-hydroxytabersonine N-methyltransferase, encoded by P998_RS20385 or WP_003146133.1 or WP_003087450.1 or P998_RS25210.
- S-Adenosyl-L-methionine + Apigenin <=> Acacetin + S-Adenosyl-L-homocysteine + H+ in the cytoplasm. S-Adenosyl-L-methionine:5,7,4-trihydroxyflavone 4-O-methyltransferase, encoded by P998_RS34905.
- 2,7-Dihydroxy-4-methoxyisoflavanone <=> Formononetin + H2O in the cytoplasm. 2,7-dihydroxy-4-methoxyisoflavanone hydro-lyase, encoded by WP_003103182.1.
- Deoxylimonate + H2O <=> Deoxylimononic acid D-ring-lactone + H+ in the cytoplasm. Deoxylimonate A-ring-lactonohydrolase, encoded by P998_RS11455 or WP_003143180.1 or P998_RS30255.
- Caffeoyl-CoA + Pelargonidin 3,5-di-beta-D-glucoside <=> CoA + H+ + Pelargonidin 3-glucoside 5-caffeoylglucoside in the cytoplasm. hydroxycinnamoyl-CoA:anthocyanidin 3,5-diglucoside 5-O-glucoside-6-O-hydroxycinnamoyltransferase, encoded by P998_RS34930.
- Caffeoyl-CoA + Delphinidin 3,5-diglucoside <=> CoA + Delphinidin 3-glucoside 5-caffoyl-glucoside + H+ in the cytoplasm. hydroxycinnamoyl-CoA:anthocyanidin 3,5-diglucoside 5-O-glucoside-6-O-hydroxycinnamoyltransferase, encoded by P998_RS34930.
- 4-coumaroyl-CoA(4-) + Pelargonidin 3,5-di-beta-D-glucoside <=> Pelargonidin 3-O-beta-D-glucoside 5-O-(6-coumaroyl-beta-D-glucoside) + CoA in the cytoplasm. hydroxycinnamoyl-CoA:anthocyanidin 3,5-diglucoside 5-O-glucoside-6-O-hydroxycinnamoyltransferase, encoded by P998_RS34930.
- 4-coumaroyl-CoA(4-) + Delphinidin 3,5-diglucoside <=> Delphinidin 3-O-beta-D-glucoside 5-O-(6-coumaroyl-beta-D-glucoside) + CoA in the cytoplasm. hydroxycinnamoyl-CoA:anthocyanidin 3,5-diglucoside 5-O-glucoside-6-O-hydroxycinnamoyltransferase, encoded by P998_RS34930.
- Caffeoyl-CoA + Cyanin <=> Cyanidin 3-glucoside 5-caffeoylglucoside + CoA + H+ in the cytoplasm. hydroxycinnamoyl-CoA:anthocyanidin 3,5-diglucoside 5-O-glucoside-6-O-hydroxycinnamoyltransferase, encoded by P998_RS34930.
- 4-coumaroyl-CoA(4-) + Cyanin <=> Cyanidin 3-O-beta-D-glucoside 5-O-(6-coumaroyl-beta-D-glucoside) + CoA in the cytoplasm. hydroxycinnamoyl-CoA:anthocyanidin 3,5-diglucoside 5-O-glucoside-6-O-hydroxycinnamoyltransferase, encoded by P998_RS34930.
- 2-Hydroxy-2,3-dihydrogenistein <=> Genistein + H2O in the cytoplasm. 2-hydroxy-2,3-dihydrogenistein hydro-lyase (genistein-forming), encoded by WP_003103182.1.
- Kievitone hydrate <=> H2O + Kievitone in the cytoplasm. Kievitone-hydrate hydro-lyase, encoded by P998_RS19430 or P998_RS20570.
- H+ + (+)-Limonene + NADPH + O2 => H2O + NADP+ + (4S,6R)-trans-Carveol in the cytoplasm. (R)-limonene,NADPH: oxygen oxidoreductase (6-hydroxylating), encoded by WP_023131776.1.
- Cinnamoyl-CoA + 2 H+ + 3 Malonyl-CoA <=> 4 CO2 + 4 CoA + Pinosylvin in the cytoplasm. Malonyl-CoA:cinnamoyl-CoA malonyltransferase (cyclizing), encoded by P998_RS33640.
- anthranilate + Malonyl-CoA <=> CoA + N-Malonylanthranilate in the cytoplasm. Malonyl-CoA:anthranilate N-malonyltransferase, encoded by P998_RS09700 or WP_003092431.1.
- 4-Methylcatechol + O2 <=> 3-Methyl-cis,cis-muconate + 2 H+ in the cytoplasm. 4-Methylcatechol:oxygen 1,2-oxidoreductase(decyclizing), encoded by P998_RS15630 or WP_003122649.1.
- NAD+ + (R)-Mandelate <=> Benzoylformate + H+ + NADH in the cytoplasm. (R)-mandelate:NAD+ 2-oxidoreductase, encoded by P998_RS12360 or P998_RS11415 or WP_003111187.1.
- Feruloyl-CoA + Quinate <=> CoA + H+ + O-Feruloylquinate in the cytoplasm. Feruloyl-CoA:quinate O-(hydroxycinnamoyl)transferase, encoded by P998_RS23660.
- O2 + Quercetin <=> 2-Protocatechoylphloroglucinolcarboxylate + carbon monoxide in the cytoplasm. quercetin:oxygen 2,3-oxidoreductase (decyclizing), encoded by WP_003145400.1 or WP_003143503.1.
- H2O + NAD+ + (R)-(+)-Citronellal <=> Citronellate + 2 H+ + NADH in the cytoplasm. (R)-(+)-Citronellal:NAD+ Oxidoreductase, encoded by P998_RS12360 or P998_RS11415 or WP_003111187.1.
- H2O + NAD+ + (S)-3,7-Dimethyloct-6-enal <=> Citronellate + 2 H+ + NADH in the cytoplasm. (S)-(-)-Citronellal:NAD+ Oxidoreductase, encoded by WP_003111187.1 or P998_RS12360 or P998_RS11415.
- 2,7,4-Trihydroxyisoflavanone <=> Daidzein + H2O in the cytoplasm. 2,7,4-trihydroxyisoflavanone hydro-lyase (daidzein-forming), encoded by WP_003103182.1.
- NADP+ + Thiomorpholine 3-carboxylate <=> 3,4-Dehydrothiomorpholine-3-carboxylate + H+ + NADPH in the cytoplasm. thiomorpholine-3-carboxylate:NADP+ 5,6-oxidoreductase, encoded by P998_RS10705 or WP_003089470.1 or WP_003082483.1 or P998_RS16405.
- NAD+ + Thiomorpholine 3-carboxylate <=> 3,4-Dehydrothiomorpholine-3-carboxylate + H+ + NADH in the cytoplasm. thiomorpholine-3-carboxylate:NAD+ 5,6-oxidoreductase, encoded by P998_RS16405 or WP_003082483.1 or WP_003089470.1 or P998_RS10705.

Genes: WP_003110588.1, P998_RS30080, P998_RS12115, WP_003103182.1, P998_RS11455, WP_003143180.1, P998_RS30255, P998_RS34930, P998_RS19430, P998_RS20570, WP_023131776.1, P998_RS33640, P998_RS09700, WP_003092431.1, P998_RS15630, WP_003122649.1, P998_RS20385, WP_003146133.1, WP_003087450.1, P998_RS25210, P998_RS12360, P998_RS11415, WP_003111187.1, P998_RS23660, WP_003145400.1, WP_003143503.1, P998_RS34905, P998_RS10705, WP_003089470.1, WP_003082483.1, P998_RS16405